Pathway: Biosynthesis of secondary metabolites - Streptococcus thermophilus S9 (part 2 of 2)
KEGG pathway sths01110
Organism: Streptococcus thermophilus S9 (Prokaryotes > Bacteria > Bacilli > Streptococcus)
The steps and any description are KEGG's general ones. This genome's genes are matched to them by orthology.

Further reactions
- (S)-2-Acetolactate <=> (R)-Acetoin. (S)-2-Acetolactate <=> (R)-Acetoin + CO2 (R02948, EC 4.1.1.5). Catalysed by acetolactate decarboxylase: AVT04_00490.
- L-Valine <=> 3-Methyl-2-oxobutanoic acid. L-Valine + Pyruvate <=> 3-Methyl-2-oxobutanoic acid + L-Alanine (R01215, EC 2.6.1.66). Catalysed by alanine-synthesizing transaminase: AVT04_06840.
- 2-Oxoglutarate <=> Succinyl-CoA. 2-Oxoglutarate + CoA + NAD+ <=> Succinyl-CoA + CO2 + NADH + H+ (R08549, EC 1.2.1.105). Catalysed by dihydrolipoyl dehydrogenase: AVT04_09450.
- L-Glutamate <=> L-Glutamyl 5-phosphate. ATP + L-Glutamate <=> ADP + L-Glutamyl 5-phosphate (R00239, EC 2.7.2.11). Catalysed by glutamate 5-kinase: AVT04_06510.
- L-Glutamate <=> N-Acetyl-L-glutamate. Acetyl-CoA + L-Glutamate <=> CoA + N-Acetyl-L-glutamate (R00259, EC 2.3.1.1). Catalysed by glutamate N-acetyltransferase / amino-acid N-acetyltransferase: AVT04_02570.
- N-Acetyl-L-glutamate <=> N-Acetyl-L-glutamate 5-phosphate. ATP + N-Acetyl-L-glutamate <=> ADP + N-Acetyl-L-glutamate 5-phosphate (R02649, EC 2.7.2.8). Catalysed by acetylglutamate kinase: AVT04_02565.
- 3-Phospho-D-glycerate <=> 3-Phospho-D-glyceroyl phosphate. ATP + 3-Phospho-D-glycerate <=> ADP + 3-Phospho-D-glyceroyl phosphate (R01512, EC 2.7.2.3). Catalysed by phosphoglycerate kinase: AVT04_06175.
- 3-Phospho-D-glycerate <=> 3-Phosphonooxypyruvate. 3-Phospho-D-glycerate + NAD+ <=> 3-Phosphonooxypyruvate + NADH + H+ (R01513, EC 1.1.1.95). Catalysed by D-3-phosphoglycerate dehydrogenase / 2-oxoglutarate reductase: AVT04_07370.
- L-Serine <=> Pyruvate. L-Serine <=> Pyruvate + Ammonia (R00220, EC 4.3.1.17, 4.3.1.19). Catalysed by L-serine dehydratase: AVT04_08295, AVT04_08300; threonine dehydratase: AVT04_04025.
- L-Serine <=> O-Phospho-L-serine. O-Phospho-L-serine + H2O <=> L-Serine + Orthophosphate (R00582, EC 3.1.3.3). Catalysed by phosphoserine phosphatase: AVT04_07415.
- O-Phospho-L-serine <=> 3-Phosphonooxypyruvate. O-Phospho-L-serine + 2-Oxoglutarate <=> 3-Phosphonooxypyruvate + L-Glutamate (R04173, EC 2.6.1.52). Catalysed by phosphoserine aminotransferase: AVT04_07360.
- L-Cystathionine <=> L-Homocysteine. L-Cystathionine + H2O <=> L-Homocysteine + Ammonia + Pyruvate (R01286, EC 4.4.1.13). Catalysed by cysteine-S-conjugate beta-lyase: AVT04_00820; cysteine-S-conjugate beta-lyase: AVT04_03130.
- 2-(2'-Methylthio)ethylmalic acid <=> 3-(2'-Methylthio)ethylmalic acid (R08620, EC 4.2.1.170). Catalysed by 3-isopropylmalate/(R)-2-methylmalate dehydratase large subunit: AVT04_08840.
- 2-Oxo-5-methylthiopentanoic acid <=> Homomethionine. 2-Oxo-5-methylthiopentanoic acid + L-Amino acid <=> Homomethionine + 2-Oxo acid (R08622, EC 2.6.1.-). Catalysed by branched-chain amino acid aminotransferase: AVT04_01980.
- L-Homocysteine <=> L-Methionine. 5-Methyltetrahydropteroyltri-L-glutamate + L-Homocysteine <=> Tetrahydropteroyltri-L-glutamate + L-Methionine (R04405, EC 2.1.1.14). Catalysed by 5-methyltetrahydropteroyltriglutamate--homocysteine methyltransferase: AVT04_01080.
- L-Homocysteine <=> L-Methionine. S-Methyl-L-methionine + L-Homocysteine <=> 2 L-Methionine (R11063, EC 2.1.1.10). Catalysed by homocysteine S-methyltransferase: mmuM (AVT04_02010).
- D-Glycerate <=> 2-Phospho-D-glycerate. D-Glycerate + ATP <=> 2-Phospho-D-glycerate + ADP (R08572, EC 2.7.1.165). Catalysed by glycerate 2-kinase: AVT04_01755.
- 2-Phospho-D-glycerate <=> Phosphoenolpyruvate. 2-Phospho-D-glycerate <=> Phosphoenolpyruvate + H2O (R00658, EC 4.2.1.11). Catalysed by enolase 1/2/3: AVT04_01745.
- 2-Phospho-D-glycerate <=> 3-Phospho-D-glycerate (R01518, EC 5.4.2.11). Catalysed by 2,3-bisphosphoglycerate-dependent phosphoglycerate mutase: AVT04_08820.
- Ammonia <=> L-Glutamine. L-Glutamine + H2O <=> L-Glutamate + Ammonia (R00256, EC 6.3.5.5). Catalysed by carbamoyl-phosphate synthase large subunit: AVT04_02285; carbamoyl-phosphate synthase small subunit: AVT04_02290.
- L-Proline <=> (S)-1-Pyrroline-5-carboxylate. L-Proline + NAD+ <=> (S)-1-Pyrroline-5-carboxylate + NADH + H+ (R01248, EC 1.5.1.2). Catalysed by pyrroline-5-carboxylate reductase: AVT04_05820.
- L-Proline <=> (S)-1-Pyrroline-5-carboxylate. L-Proline + NADP+ <=> (S)-1-Pyrroline-5-carboxylate + NADPH + H+ (R01251, EC 1.5.1.2). Catalysed by pyrroline-5-carboxylate reductase: AVT04_05820.
- Phosphatidate <=> CDP-diacylglycerol. CTP + Phosphatidate <=> Diphosphate + CDP-diacylglycerol (R01799, EC 2.7.7.41). Catalysed by phosphatidate cytidylyltransferase: AVT04_03815.
- Phosphatidate <=> 1-Acyl-sn-glycerol 3-phosphate. Phosphatidate + CoA <=> 1-Acyl-sn-glycerol 3-phosphate + Acyl-CoA (R02241, EC 2.3.1.51). Catalysed by 1-acyl-sn-glycerol-3-phosphate acyltransferase: AVT04_07200.
- 1,2-Diacyl-sn-glycerol <=> Phosphatidate. ATP + 1,2-Diacyl-sn-glycerol <=> ADP + Phosphatidate (R02240, EC 2.7.1.107). Catalysed by diacylglycerol kinase (ATP): AVT04_07250.
- ADP <=> ATP. ATP + NDP <=> ADP + Nucleoside triphosphate (R00331, EC 2.7.4.6). Catalysed by nucleoside-diphosphate kinase: AVT04_00565.
- L-Glutamate 5-semialdehyde <=> L-Glutamyl 5-phosphate. L-Glutamate 5-semialdehyde + Orthophosphate + NADP+ <=> L-Glutamyl 5-phosphate + NADPH + H+ (R03313, EC 1.2.1.41). Catalysed by glutamate-5-semialdehyde dehydrogenase: AVT04_06515.
- N-Acetyl-L-glutamate 5-semialdehyde <=> N-Acetyl-L-glutamate 5-phosphate. N-Acetyl-L-glutamate 5-semialdehyde + Orthophosphate + NADP+ <=> N-Acetyl-L-glutamate 5-phosphate + NADPH + H+ (R03443, EC 1.2.1.38). Catalysed by N-acetyl-gamma-glutamyl-phosphate reductase: AVT04_02575.
- sn-Glycerol 3-phosphate <=> Glycerone phosphate. sn-Glycerol 3-phosphate + NAD+ <=> Glycerone phosphate + NADH + H+ (R00842, EC 1.1.1.94). Catalysed by glycerol-3-phosphate dehydrogenase (NAD(P)+): AVT04_05915.
- sn-Glycerol 3-phosphate <=> Glycerone phosphate. sn-Glycerol 3-phosphate + NADP+ <=> Glycerone phosphate + NADPH + H+ (R00844, EC 1.1.1.94). Catalysed by glycerol-3-phosphate dehydrogenase (NAD(P)+): AVT04_05915.
- sn-Glycerol 3-phosphate <=> 1-Acyl-sn-glycerol 3-phosphate. Acyl phosphate + sn-Glycerol 3-phosphate <=> 1-Acyl-sn-glycerol 3-phosphate + Orthophosphate (R12241, EC 2.3.1.275). Catalysed by acyl phosphate:glycerol-3-phosphate acyltransferase: AVT04_01995.
- D-Ribulose 5-phosphate <=> D-Xylulose 5-phosphate (R01529, EC 5.1.3.1). Catalysed by ribulose-phosphate 3-epimerase: AVT04_06110.
- D-Fructose 6-phosphate <=> D-Fructose 1,6-bisphosphate. ATP + D-Fructose 6-phosphate <=> ADP + D-Fructose 1,6-bisphosphate (R00756, EC 2.7.1.11). Catalysed by 6-phosphofructokinase 1: AVT04_08860.
- D-Fructose 1,6-bisphosphate <=> Glycerone phosphate + D-Glyceraldehyde 3-phosphate (R01068, EC 4.1.2.13). Catalysed by fructose-bisphosphate aldolase, class II: AVT04_05600.
- D-Glyceraldehyde 3-phosphate <=> Glycerone phosphate (R01015, EC 5.3.1.1). Catalysed by triosephosphate isomerase (TIM): AVT04_02460.
- D-Glyceraldehyde 3-phosphate <=> 3-Phospho-D-glyceroyl phosphate. D-Glyceraldehyde 3-phosphate + Orthophosphate + NAD+ <=> 3-Phospho-D-glyceroyl phosphate + NADH + H+ (R01061, EC 1.2.1.12). Catalysed by glyceraldehyde 3-phosphate dehydrogenase (phosphorylating): AVT04_06150.
- D-Glyceraldehyde 3-phosphate + D-Fructose 6-phosphate <=> D-Erythrose 4-phosphate + D-Xylulose 5-phosphate. D-Fructose 6-phosphate + D-Glyceraldehyde 3-phosphate <=> D-Erythrose 4-phosphate + D-Xylulose 5-phosphate (R01067, EC 2.2.1.1). Catalysed by transketolase: AVT04_03325.
- D-Glyceraldehyde 3-phosphate + Sedoheptulose 7-phosphate <=> D-Xylulose 5-phosphate + D-Ribose 5-phosphate. Sedoheptulose 7-phosphate + D-Glyceraldehyde 3-phosphate <=> D-Ribose 5-phosphate + D-Xylulose 5-phosphate (R01641, EC 2.2.1.1). Catalysed by transketolase: AVT04_03325.
- D-Ribose 5-phosphate <=> 5-Phospho-alpha-D-ribose 1-diphosphate. ATP + D-Ribose 5-phosphate <=> AMP + 5-Phospho-alpha-D-ribose 1-diphosphate (R01049, EC 2.7.6.1). Catalysed by ribose-phosphate pyrophosphokinase: AVT04_04790, AVT04_07675.
- D-Ribose 5-phosphate <=> D-Ribulose 5-phosphate (R01056, EC 5.3.1.6). Catalysed by ribose 5-phosphate isomerase A: AVT04_09215.
- 2-Oxoadipate <=> Glutaryl-CoA. 2-Oxoadipate + CoA + NAD+ <=> Glutaryl-CoA + CO2 + NADH + H+ (R01933, EC 1.2.1.-). Catalysed by dihydrolipoyl dehydrogenase: AVT04_09450.
- Indole <=> L-Tryptophan. L-Serine + Indole <=> L-Tryptophan + H2O (R00674, EC 4.2.1.20). Catalysed by tryptophan synthase alpha chain: AVT04_07080; tryptophan synthase beta chain: AVT04_07075.
- Agmatine <=> Putrescine. Agmatine + H2O <=> Putrescine + Urea (R01157, EC 3.5.3.11). Catalysed by agmatinase: AVT04_00505.
- Prephenate <=> 3-(4-Hydroxyphenyl)pyruvate. Prephenate + NAD+ <=> 3-(4-Hydroxyphenyl)pyruvate + CO2 + NADH + H+ (R01728, EC 1.3.1.12). Catalysed by prephenate dehydrogenase: AVT04_01710.
- Isocitrate <=> Oxalosuccinate. Isocitrate + NADP+ <=> Oxalosuccinate + NADPH + H+ (R01899, EC 1.1.1.42). Catalysed by isocitrate dehydrogenase: AVT04_08530.
- Oxalosuccinate <=> 2-Oxoglutarate. Oxalosuccinate <=> 2-Oxoglutarate + CO2 (R00268, EC 1.1.1.42). Catalysed by isocitrate dehydrogenase: AVT04_08530.
- D-Glucose 1-phosphate <=> alpha-D-Glucose 6-phosphate (R00959, EC 5.4.2.2). Catalysed by phosphoglucomutase: AVT04_01070.
- alpha-D-Glucose 6-phosphate <=> beta-D-Glucose 6-phosphate (R02739, EC 5.3.1.9). Catalysed by glucose-6-phosphate isomerase: pgi (AVT04_03835).
- alpha-D-Glucose 6-phosphate <=> beta-D-Fructose 6-phosphate (R02740, EC 5.3.1.9). Catalysed by glucose-6-phosphate isomerase: pgi.
- alpha-D-Glucose 6-phosphate <=> D-Fructose 6-phosphate (R13199, EC 5.3.1.9). Catalysed by glucose-6-phosphate isomerase: pgi.
- D-Glucose 1-phosphate <=> D-Glucose 6-phosphate (R08639, EC 5.4.2.2). Catalysed by phosphoglucomutase: AVT04_01070.
- D-Glucose 6-phosphate <=> D-Glucose. ATP + D-Glucose <=> ADP + D-Glucose 6-phosphate (R00299, EC 2.7.1.2). Catalysed by glucokinase: AVT04_01300.
- D-Glucose 6-phosphate <=> D-Fructose 6-phosphate (R00771, EC 5.3.1.9). Catalysed by glucose-6-phosphate isomerase: pgi.
- 1D-myo-Inositol 3-phosphate <=> myo-Inositol. 1D-myo-Inositol 3-phosphate + H2O <=> myo-Inositol + Orthophosphate (R01187, EC 3.1.3.25). Catalysed by myo-inositol-1(or 4)-monophosphatase: AVT04_00185.
- Starch <=> D-Glucose 1-phosphate. Starch + Orthophosphate <=> Amylose + D-Glucose 1-phosphate (R02111, EC 2.4.1.1). Catalysed by glycogen phosphorylase: AVT04_00120; 4-alpha-glucanotransferase: AVT04_00115; pullulanase: AVT04_00040.
- Starch <=> Maltose + Dextrin. Starch <=> Dextrin + Maltose (R02112, EC 3.2.1.1). Catalysed by alpha-amylase: AVT04_07305.
- Maltodextrin <=> Maltose. Maltodextrin + H2O <=> Maltose (R11262, EC 3.2.1.1). Catalysed by alpha-amylase: AVT04_07305.
- L-Homoserine <=> O-Succinyl-L-homoserine. Succinyl-CoA + L-Homoserine <=> CoA + O-Succinyl-L-homoserine (R01777, EC 2.3.1.46). Catalysed by homoserine O-succinyltransferase/O-acetyltransferase: AVT04_08730.
- O-Succinyl-L-homoserine <=> Succinate + L-Cystathionine. O-Succinyl-L-homoserine + L-Cysteine <=> L-Cystathionine + Succinate (R03260, EC 2.5.1.48). Catalysed by cystathionine gamma-synthase: AVT04_03135.
- L-Threonine <=> 2-Oxobutanoate. L-Threonine <=> 2-Oxobutanoate + Ammonia (R00996, EC 4.3.1.19). Catalysed by threonine dehydratase: AVT04_04025.
- Aminofructose 6-phosphate <=> Iminoerythrose 4-phosphate. Aminofructose 6-phosphate + D-Ribose 5-phosphate <=> Iminoerythrose 4-phosphate + Sedoheptulose 7-phosphate (R06590, EC 2.2.1.1). Catalysed by transketolase: AVT04_03325.
- AMP <=> ADP. ATP + AMP <=> 2 ADP (R00127, EC 2.7.4.3). Catalysed by adenylate kinase: AVT04_05540.
- IMP <=> 1-(5'-Phosphoribosyl)-5-formamido-4-imidazolecarboxamide. IMP + H2O <=> 1-(5'-Phosphoribosyl)-5-formamido-4-imidazolecarboxamide (R01127, EC 3.5.4.10). Catalysed by phosphoribosylaminoimidazolecarboxamide formyltransferase / IMP cyclohydrolase: AVT04_04730.
- IMP <=> Xanthosine 5'-phosphate. IMP + NAD+ + H2O <=> Xanthosine 5'-phosphate + NADH + H+ (R01130, EC 1.1.1.205). Catalysed by IMP dehydrogenase: AVT04_05055.
- Xanthosine 5'-phosphate <=> Xanthine. Xanthosine 5'-phosphate + Diphosphate <=> Xanthine + 5-Phospho-alpha-D-ribose 1-diphosphate (R02142, EC 2.4.2.8). Catalysed by hypoxanthine phosphoribosyltransferase: AVT04_04940.
- Xanthosine 5'-phosphate <=> Xanthosine. Xanthosine 5'-phosphate + H2O <=> Xanthosine + Orthophosphate (R02719, EC 3.1.3.5). Catalysed by 5'-nucleotidase / UDP-sugar diphosphatase: AVT04_00265.
- Xanthosine <=> Xanthine. Xanthosine + Orthophosphate <=> Xanthine + alpha-D-Ribose 1-phosphate (R02297, EC 2.4.2.1). Catalysed by purine-nucleoside phosphorylase: AVT04_09230; purine-nucleoside phosphorylase: AVT04_09245.
- L-Asparagine <=> L-Aspartate. ATP + L-Aspartate + Ammonia <=> AMP + Diphosphate + L-Asparagine (R00483, EC 6.3.1.1). Catalysed by aspartate--ammonia ligase: AVT04_02960.
- L-Asparagine <=> L-Aspartate. L-Asparagine + H2O <=> L-Aspartate + Ammonia (R00485, EC 3.5.1.1). Catalysed by L-asparaginase: AVT04_06450.
- (S)-Lactate <=> Pyruvate. (S)-Lactate + NAD+ <=> Pyruvate + NADH + H+ (R00703, EC 1.1.1.27). Catalysed by L-lactate dehydrogenase: AVT04_01700, AVT04_08465.
- 5-Phosphoribosylamine <=> 5-Phospho-alpha-D-ribose 1-diphosphate. 5-Phosphoribosylamine + Diphosphate + L-Glutamate <=> L-Glutamine + 5-Phospho-alpha-D-ribose 1-diphosphate + H2O (R01072, EC 2.4.2.14). Catalysed by amidophosphoribosyltransferase: AVT04_04745.
- L-Leucine <=> 4-Methyl-2-oxopentanoate. L-Leucine + 2-Oxoglutarate <=> 4-Methyl-2-oxopentanoate + L-Glutamate (R01090, EC 2.6.1.42). Catalysed by branched-chain amino acid aminotransferase: AVT04_01980.
- alpha-D-Glucose <=> beta-D-Glucose (R01602, EC 5.1.3.3). Catalysed by aldose 1-epimerase: AVT04_07940.
- beta-D-Glucose <=> beta-D-Glucose 6-phosphate. ATP + beta-D-Glucose <=> ADP + beta-D-Glucose 6-phosphate (R01600, EC 2.7.1.2). Catalysed by glucokinase: AVT04_01300.
- Apo-[acyl-carrier protein] <=> Acyl-carrier protein. CoA + Apo-[acyl-carrier protein] <=> Adenosine 3',5'-bisphosphate + Acyl-carrier protein (R01625, EC 2.7.8.7). Catalysed by holo-[acyl-carrier protein] synthase: AVT04_06435.
- alpha-D-Glucose <=> alpha-D-Glucose 6-phosphate. ATP + alpha-D-Glucose <=> ADP + alpha-D-Glucose 6-phosphate (R01786, EC 2.7.1.2). Catalysed by glucokinase: AVT04_01300.
- N-Acetylornithine <=> N-Acetyl-L-glutamate 5-semialdehyde. N-Acetylornithine + 2-Oxoglutarate <=> N-Acetyl-L-glutamate 5-semialdehyde + L-Glutamate (R02283, EC 2.6.1.11). Catalysed by acetylornithine/N-succinyldiaminopimelate aminotransferase: argD (AVT04_02560).
- N6-Acetyl-LL-2,6-diaminoheptanedioate <=> LL-2,6-Diaminoheptanedioate. N6-Acetyl-LL-2,6-diaminoheptanedioate + H2O <=> Acetate + LL-2,6-Diaminoheptanedioate (R02733, EC 3.5.1.47). Catalysed by N-acetyldiaminopimelate deacetylase: AVT04_05895.
- 5-Phosphoribosylamine <=> 5'-Phosphoribosylglycinamide. ATP + 5-Phosphoribosylamine + Glycine <=> ADP + Orthophosphate + 5'-Phosphoribosylglycinamide (R04144, EC 6.3.4.13). Catalysed by phosphoribosylamine---glycine ligase: AVT04_04710.
- 5'-Phosphoribosylglycinamide <=> 5'-Phosphoribosyl-N-formylglycinamide. 10-Formyltetrahydrofolate + 5'-Phosphoribosylglycinamide <=> Tetrahydrofolate + 5'-Phosphoribosyl-N-formylglycinamide (R04325, EC 2.1.2.2). Catalysed by phosphoribosylglycinamide formyltransferase 1: AVT04_04735.
- 5'-Phosphoribosyl-N-formylglycinamide <=> 2-(Formamido)-N1-(5'-phosphoribosyl)acetamidine. ATP + 5'-Phosphoribosyl-N-formylglycinamide + L-Glutamine + H2O <=> ADP + Orthophosphate + 2-(Formamido)-N1-(5'-phosphoribosyl)acetamidine + L-Glutamate (R04463, EC 6.3.5.3). Catalysed by phosphoribosylformylglycinamidine synthase: AVT04_04750.
- 2-(Formamido)-N1-(5'-phosphoribosyl)acetamidine <=> Aminoimidazole ribotide. ATP + 2-(Formamido)-N1-(5'-phosphoribosyl)acetamidine <=> ADP + Orthophosphate + Aminoimidazole ribotide (R04208, EC 6.3.3.1). Catalysed by phosphoribosylformylglycinamidine cyclo-ligase: AVT04_04740.
- Aminoimidazole ribotide <=> 5-Carboxyamino-1-(5-phospho-D-ribosyl)imidazole. ATP + Aminoimidazole ribotide + HCO3- <=> ADP + Orthophosphate + 5-Carboxyamino-1-(5-phospho-D-ribosyl)imidazole (R07404, EC 6.3.4.18). Catalysed by 5-(carboxyamino)imidazole ribonucleotide synthase: AVT04_04700.
- 5-Carboxyamino-1-(5-phospho-D-ribosyl)imidazole <=> 1-(5-Phospho-D-ribosyl)-5-amino-4-imidazolecarboxylate (R07405, EC 5.4.99.18). Catalysed by 5-(carboxyamino)imidazole ribonucleotide mutase: AVT04_04705.
- 1-(5-Phospho-D-ribosyl)-5-amino-4-imidazolecarboxylate <=> 1-(5'-Phosphoribosyl)-5-amino-4-(N-succinocarboxamide)-imidazole. ATP + 1-(5-Phospho-D-ribosyl)-5-amino-4-imidazolecarboxylate + L-Aspartate <=> ADP + Orthophosphate + 1-(5'-Phosphoribosyl)-5-amino-4-(N-succinocarboxamide)-imidazole (R04591, EC 6.3.2.6). Catalysed by phosphoribosylaminoimidazole-succinocarboxamide synthase: AVT04_04755.
- 1-(5'-Phosphoribosyl)-5-amino-4-(N-succinocarboxamide)-imidazole <=> 1-(5'-Phosphoribosyl)-5-amino-4-imidazolecarboxamide. 1-(5'-Phosphoribosyl)-5-amino-4-(N-succinocarboxamide)-imidazole <=> Fumarate + 1-(5'-Phosphoribosyl)-5-amino-4-imidazolecarboxamide (R04559, EC 4.3.2.2). Catalysed by adenylosuccinate lyase: AVT04_04685.
- 1-(5'-Phosphoribosyl)-5-amino-4-imidazolecarboxamide <=> 1-(5'-Phosphoribosyl)-5-formamido-4-imidazolecarboxamide. 10-Formyltetrahydrofolate + 1-(5'-Phosphoribosyl)-5-amino-4-imidazolecarboxamide <=> Tetrahydrofolate + 1-(5'-Phosphoribosyl)-5-formamido-4-imidazolecarboxamide (R04560, EC 2.1.2.3). Catalysed by phosphoribosylaminoimidazolecarboxamide formyltransferase / IMP cyclohydrolase: AVT04_04730.
- N6-Acetyl-LL-2,6-diaminoheptanedioate <=> N-Acetyl-L-2-amino-6-oxopimelate. N6-Acetyl-LL-2,6-diaminoheptanedioate + 2-Oxoglutarate <=> N-Acetyl-L-2-amino-6-oxopimelate + L-Glutamate (R04467, EC 2.6.1.-). Catalysed by aminotransferase: AVT04_04775.
- UDP-glucose <=> D-Glucose 1-phosphate. UTP + D-Glucose 1-phosphate <=> Diphosphate + UDP-glucose (R00289, EC 2.7.7.9). Catalysed by UTP--glucose-1-phosphate uridylyltransferase: AVT04_05910.
- D-Fructose <=> D-Fructose 6-phosphate. ATP + D-Fructose <=> ADP + D-Fructose 6-phosphate (R00760, EC 2.7.1.4). Catalysed by fructokinase: AVT04_06405.
- Sucrose <=> D-Fructose. Sucrose + H2O <=> D-Fructose + D-Glucose (R00801, EC 3.2.1.26). Catalysed by beta-fructofuranosidase: AVT04_06395.
- Enzyme N6-(dihydrolipoyl)lysine + NAD+ <=> Enzyme N6-(lipoyl)lysine + NADH + H+ (R07618, EC 1.8.1.4). Catalysed by dihydrolipoyl dehydrogenase: AVT04_09450.

Other genes on the map
- AVT04_04765: phosphate acyltransferase [K03621; EC 2.3.1.274]

Modules complete in this genome
- Valine/isoleucine biosynthesis, pyruvate => valine / 2-oxobutanoate => isoleucine (M00019)
- Cysteine biosynthesis, serine => cysteine (M00021)
- Tryptophan biosynthesis, chorismate => tryptophan (M00023)
- C10-C20 isoprenoid biosynthesis, bacteria (M00364)
- Threonine biosynthesis, aspartate => homoserine => threonine (M00018)
- Leucine biosynthesis, 2-oxoisovalerate => 2-oxoisocaproate (M00432)
- dTDP-L-Rha biosynthesis, Glc-1P => dTDP-L-Rha (M00793)
